SRR9274569.asm1 (Gibbons-Lab/2021_microbiome_course_data): Pyruvate metabolism
Organism: an organism or community that the file does not name
11 reactions and 14 genes.
The model file names no subsystems; reactions are grouped by the subsystem or pathway that their identifiers have in BiGG, VMH, KEGG or MetaCyc, so a group may be only a fragment of its pathway.

1. Acetate kinase (ACKr), EC 2.7.2.1, 2.7.2.15
   Acetate + ATP <-> Acetyl phosphate + ADP  (cytosol)
   Genes: k141_36_74 or k141_39_545

2. Phosphotransacetylase (PTAr), EC 2.3.1.8
   Acetyl-CoA + Phosphate <-> Acetyl phosphate + CoA  (cytosol)
   Genes: k141_36_73

3. Aldose reductase (acetol) (ALR3)
   Acetol cytosol + H+ + NADPH -> (S)-Propane-1,2-diol + NADP+  (cytosol)
   Genes: k141_31_8 or k141_35_285 or k141_39_335

4. Lactate racemase (LacR), EC 5.1.2.1
   L-Lactate <-> D-Lactate  (cytosol)
   Genes: k141_35_240

5. D-lactate dehydrogenase (LDH_D), EC 1.1.1.28
   D-Lactate + NAD+ <-> H+ + NADH + Pyruvate  (cytosol)
   Genes: k141_39_323

6. Pyruvate formate lyase (PFL), EC 2.3.1.54
   CoA + Pyruvate -> Acetyl-CoA + Formate  (cytosol)
   Genes: k141_19_25 or k141_35_110 or k141_35_111 or (k141_35_110 and k141_35_111)

7. Acetaldehyde dehydrogenase (acetylating) (ACALD), EC 1.2.1.10
   Acetaldehyde + CoA + NAD+ <-> Acetyl-CoA + H+ + NADH  (cytosol)
   Genes: k141_39_335

8. Succinyl-CoA:acetate CoA transferase (SUCOAACTr), EC 2.8.3.18
   Acetate + Succinyl-CoA <-> Acetyl-CoA + Succinate  (cytosol)

9. Sodium transport out via ABC system (NAabcO), EC 3.6.3.15, 3.6.3.7
   ATP [cytosol] + H2O [cytosol] + Sodium [cytosol] -> ADP [cytosol] + H+ [cytosol] + Sodium [extracellular space] + Phosphate [cytosol]
   Genes: k141_35_164

10. Alcohol dehydrogenase  reverse rxn  acetaldehyde   ethanol (ALCD2ir), EC 1.1.1.1, 1.1.1.71
   Acetaldehyde + H+ + NADH <-> Ethanol + NAD+  (cytosol)
   Genes: k141_39_333 or k141_39_418

11. Alcohol dehydrogenase (ethanol) (ALCD2x), EC 1.1.1.1, 1.1.1.71
   Ethanol + NAD+ <-> Acetaldehyde + H+ + NADH  (cytosol)
   Genes: k141_39_335 or k141_39_418